Transport, extracellular in Bacillus subtilis subsp. subtilis str. 168
Subsystem of SwL1_transposed_filled_constrained (YahyaFarooqi/AntiGEM), a genome-scale metabolic model of Bacillus subtilis subsp. subtilis str. 168. It holds 7 reactions and 2 genes.
The model file names no subsystems; reactions are grouped by the subsystem or pathway that their identifiers have in BiGG, VMH, KEGG or MetaCyc, so a group may be only a fragment of its pathway.

- Acetate [cytosol] + H+ [cytosol] -> Acetate [extracellular space] + H+ [extracellular space]. Acetate reversible transport via proton symport, no gene assigned.
- CO2 [cytosol] -> CO2 [extracellular space]. CO2 transporter via diffusion, no gene assigned.
- Glycine [cytosol] + H+ [cytosol] -> Glycine [extracellular space] + H+ [extracellular space]. Glycine reversible transport via proton symport, no gene assigned.
- H2O [cytosol] -> H2O [extracellular space]. H2O transport via diffusion, no gene assigned.
- O2 [extracellular space] -> O2 [cytosol]. O2 transport  diffusion, no gene assigned.
- Ammonium [extracellular space] <-> Ammonium [cytosol]. Ammonia reversible transport, encoded by amtB.
- H+ [extracellular space] + Phosphate [extracellular space] -> H+ [cytosol] + Phosphate [cytosol]. Phosphate reversible transport via symport, encoded by pitB.